KBase model GCF_001559115.1: Lysine degradation
Organism: Staphylococcus simulans
3 reactions and 2 genes.
The model file names no subsystems; reactions are grouped by the subsystem or pathway that their identifiers have in BiGG, VMH, KEGG or MetaCyc, so a group may be only a fragment of its pathway.

1. L-lysine carboxy-lyase (cadaverine-forming) (rxn00322_c0), EC 4.1.1.18
   L-Lysine + H+ => CO2 + Cadaverine  (cytosol)
   Genes: AL483_RS09320
   KEGG R00462

2. 6-Amino-2-oxohexanoate cyclation (rxn02916_c0)
   2-Oxo-6-aminocaproate => H2O + H+ + delta1-Piperideine-2-carboxylate  (cytosol)
   KEGG R04175

3. Butanoyl-CoA:(acceptor) 2,3-oxidoreductase (rxn00868_c0), EC 1.3.1.44, 1.3.8.1
   NADH + H+ + Crotonyl-CoA => NAD + Butyryl-CoA  (cytosol)
   Genes: AL483_RS00930
   KEGG R01171

Genes: AL483_RS09320, AL483_RS00930